Citrate cycle (TCA cycle) in Enterococcus faecalis R712
Subsystem of 699186.6 (emmamglass/PATHGENN), a genome-scale metabolic model of Enterococcus faecalis R712. It holds 3 reactions and 5 genes.
The model file names no subsystems; reactions are grouped by the subsystem or pathway that their identifiers have in BiGG, VMH, KEGG or MetaCyc, so a group may be only a fragment of its pathway.
Identifiers like efs:EFS1_1981 are KEGG genes, often of other species, which seem to stand in for this genome's matching genes.

1. Pyruvic Carboxylase (rxn28116_c), EC 6.4.1.1
   ATP + Pyruvate + H2CO3 => ADP + Phosphate + Oxaloacetate + H+  (cytosol)
   Genes: efs:EFS1_1981

2. Complex_II (rxn30643_c), EC 1.3.5.1
   Succinate + Q <=> Fumarate + QH2  (cytosol)
   Genes: efa:EF2556 or lay:LAB52_04515 or lpd:AYR62_15150

3. Succinate Thiokinase (rxn28991_c), EC 6.2.1.5
   ATP + CoA + Succinate <=> ADP + Phosphate + Succinyl-CoA  (cytosol)
   Genes: asc:ASAC_1072